Andres (Talon-Jost/SynCom): 2-amino-3-carboxymuconate semialdehyde degradation to glutaryl-CoA
Organism: an organism or community that the file does not name
4 reactions and 20 genes.

reaction | equation | compartment | EC | gene rule | PMID
rxn03003_c0: 2-Amino-3-carboxymuconate semialdehyde carboxy-lyase | 2 H+ + 2-Amino-3-carboxymuconate semialdehyde => CO2 + 2-Aminomuconate semialdehyde | cytosol | 4.1.1.45 | gnl_DSMZ_unitig_0_quiver_consensus_4345162_4346145 | -
rxn02744_c0: 2-Aminomuconate semialdehyde:NAD+ 6-oxidoreductase | H2O + NAD + 2-Aminomuconate semialdehyde <=> 3 H+ + NADH + o-Aminomuconate | cytosol | 1.2.1.32 | gnl_DSMZ_unitig_0_quiver_consensus_1266793_1265372 or gnl_DSMZ_unitig_0_quiver_consensus_1271596_1270181 or gnl_DSMZ_unitig_0_quiver_consensus_2336076_2337554 or gnl_DSMZ_unitig_0_quiver_consensus_240754_242169 or gnl_DSMZ_unitig_0_quiver_consensus_2675802_2677316 or gnl_DSMZ_unitig_0_quiver_consensus_3129301_3130752 or gnl_DSMZ_unitig_0_quiver_consensus_3474543_3475964 or gnl_DSMZ_unitig_0_quiver_consensus_3929091_3930542 or gnl_DSMZ_unitig_0_quiver_consensus_398703_397282 or gnl_DSMZ_unitig_0_quiver_consensus_4062040_4060589 or gnl_DSMZ_unitig_0_quiver_consensus_4098407_4096932 or gnl_DSMZ_unitig_0_quiver_consensus_4192404_4190944 or gnl_DSMZ_unitig_0_quiver_consensus_4339104_4340543 or gnl_DSMZ_unitig_0_quiver_consensus_5575875_5574460 or gnl_DSMZ_unitig_0_quiver_consensus_5932829_5931387 or gnl_DSMZ_unitig_0_quiver_consensus_6231957_6233459 or gnl_DSMZ_unitig_0_quiver_consensus_6529508_6530965 or gnl_DSMZ_unitig_0_quiver_consensus_6859512_6858040 | -
rxn02743_c0: 2-aminomuconate aminohydrolase | H2O + H+ + o-Aminomuconate => NH3 + 4-Oxalocrotonate | cytosol | 3.5.99.5 | gnl_DSMZ_unitig_0_quiver_consensus_4344162_4344581 | -
rxn03654_c0: 2-hydroxy-5-methyl-cis,cis-muconic semialdehyde:NAD+ 6-oxidoreductase | H2O + NAD + 2-Hydroxy-5-methyl-cis,cis-muconic semialdehyde <=> 2 H+ + NADH + 2-Hydroxy-5-methyl-cis,cis-muconate | cytosol | 1.2.1.32 | gnl_DSMZ_unitig_0_quiver_consensus_1266793_1265372 or gnl_DSMZ_unitig_0_quiver_consensus_1271596_1270181 or gnl_DSMZ_unitig_0_quiver_consensus_2336076_2337554 or gnl_DSMZ_unitig_0_quiver_consensus_240754_242169 or gnl_DSMZ_unitig_0_quiver_consensus_2675802_2677316 or gnl_DSMZ_unitig_0_quiver_consensus_3129301_3130752 or gnl_DSMZ_unitig_0_quiver_consensus_3474543_3475964 or gnl_DSMZ_unitig_0_quiver_consensus_3929091_3930542 or gnl_DSMZ_unitig_0_quiver_consensus_398703_397282 or gnl_DSMZ_unitig_0_quiver_consensus_4062040_4060589 or gnl_DSMZ_unitig_0_quiver_consensus_4098407_4096932 or gnl_DSMZ_unitig_0_quiver_consensus_4192404_4190944 or gnl_DSMZ_unitig_0_quiver_consensus_4339104_4340543 or gnl_DSMZ_unitig_0_quiver_consensus_5575875_5574460 or gnl_DSMZ_unitig_0_quiver_consensus_5932829_5931387 or gnl_DSMZ_unitig_0_quiver_consensus_6231957_6233459 or gnl_DSMZ_unitig_0_quiver_consensus_6529508_6530965 or gnl_DSMZ_unitig_0_quiver_consensus_6859512_6858040 | -